GCF_000024405.1 (allons42/eBiota): Energy Metabolism
Organism: an organism or community that the file does not name
7 reactions and 10 genes.
The model file names no subsystems; reactions are grouped by the subsystem or pathway that their identifiers have in BiGG, VMH, KEGG or MetaCyc, so a group may be only a fragment of its pathway.

- FADH2 + Menaquinone 8 => FAD + Menaquinol 8 in the cytosol. Menaquinone:FAD oxidoreductase, no gene assigned.
- 2 Fe3+ [extracellular space] + Ubiquinol [cytosol] => 2 Fe2+ [extracellular space] + 2 H+ [extracellular space] + Ubiquinone [cytosol]. Quinon:iron(III) oxidoreductase, no gene assigned.
- 3 H+ [cytosol] + NADH [cytosol] + Ubiquinone [cytosol] => NAD+ [cytosol] + 2 H+ [extracellular space] + Ubiquinol [cytosol]. NADH dehydrogenase, encoded by WP_012863016.1.
- 3 H+ + NADH + Ferredoxin (reduced form 4:2) => 2 H2 + NAD+ + Ferredoxin (oxidized form 4:2) in the cytosol. Ferredoxin NADH linked hydrogenase, encoded by WP_012862884.1 or (WP_012860102.1 and WP_012862883.1) or (WP_012860093.1 and WP_012860094.1 and WP_012863015.1).
- 2 H2 + NADP+ + Ferredoxin (oxidized form 4:2) <=> 3 H+ + NADPH + Ferredoxin (reduced form 4:2) in the cytosol. Ferredoxin NADPH linked hydrogenase, encoded by WP_012862884.1 or (WP_012860093.1 and WP_012860094.1 and WP_012863015.1).
- NADH + 2 Rubredoxin oxidized => H+ + NAD+ + 2 Rubredoxin reduced in the cytosol. Rubredoxin oxidoreductase, encoded by WP_012859604.1 or (WP_012859604.1 and WP_012863476.1).
- 4 H+ + O2 + 4 Rubredoxin reduced => 2 H2O + 4 Rubredoxin oxidized in the cytosol. Rubredoxin oxygen reductase, encoded by WP_012863289.1 or (WP_012863289.1 and WP_012863476.1).

Genes: WP_012862884.1, WP_012860102.1, WP_012862883.1, WP_012860093.1, WP_012860094.1, WP_012863015.1, WP_012863016.1, WP_012859604.1, WP_012863476.1, WP_012863289.1